SRR9205675.asm1 (Gibbons-Lab/2021_microbiome_course_data): Stickland Reaction
Organism: an organism or community that the file does not name
5 reactions and 3 genes.
The model file names no subsystems; reactions are grouped by the subsystem or pathway that their identifiers have in BiGG, VMH, KEGG or MetaCyc, so a group may be only a fragment of its pathway.

1. Branched-chain-amino-acid transaminase (ILETA2)
   (S)-3-Methyl-2-oxopentanoate + L-Glutamate ⇌ 2-Oxoglutarate + L-Isoleucine  (cytosol)
   Genes: k141_71_24

2. D-alanine transaminase (ALATA_D), EC 2.6.1.21
   2-Oxoglutarate + D-Alanine ⇌ D-Glutamate + Pyruvate  (cytosol)
   Genes: k141_108_59

3. IPPT
   ADP + Propanoyl phosphate ⇌ ATP + Isovalerate  (cytosol)

4. OIVD2E
   (S)-3-Methyl-2-oxopentanoate + CoA + 4 H+ + NAD+ → CO2 + 2-methylbutanoyl-CoA + NADH  (cytosol)

5. VOR2bE
   3-Methyl-2-oxobutanoate + CoA + Oxidized ferredoxin → CO2 + Reduced ferredoxin + H+ + Isobutyryl-CoA  (cytosol)
   Genes: k141_63_127